P. pastoris model iMT1026 v3 (27410/group-assignment-2021-group-8-malonic-acid-in-k-phaffii): Glyoxylate and dicarboxylate metabolism
Organism: Komagataella phaffii GS115
6 reactions and 4 genes.

reaction | equation | compartment | EC | gene rule | PMID
Isocitrate lyase | Isocitrate -> Glyoxylate + Succinate | peroxisome | 4.1.3.1 | PAS_chr1-4_0338 | -
formate dehydrogenase | NAD+ + Formate -> CO2 + NADH | cytosol | 1.2.1.2 | PAS_chr3_0932 or PAS_chr4_0593 | - Closed in the default model.
Isocitrate lyase | Isocitrate -> Glyoxylate + Succinate | cytosol | 4.1.3.1 | PAS_chr1-4_0338 | -
glycolate oxidase | H+ + NADPH + Glyoxylate <-> NADP + Glycolate | cytosol | 1.1.1.26 | PAS_chr4_0593 | -
glycolaldehyde dehydrogenase | H2O + NAD+ + Glycolaldehyde -> 2 H+ + NADH + Glycolate | cytosol | 1.2.1.21 | - | -
malate dehydrogenase, peroxisomal | NAD+ + L-Malate <-> Oxaloacetate + H+ + NADH | peroxisome | 1.1.1.37 | PAS_chr4_0815 | -

Genes: PAS_chr1-4_0338, PAS_chr3_0932, PAS_chr4_0593, PAS_chr4_0815